Oxidative phosphorylation in Homo sapiens
Subsystem of Naive_SpecificModel_matlab (HelikarLab/COMO), a genome-scale metabolic model of Homo sapiens. It holds 6 reactions and 87 genes.

- ADP [mitochondrion] + 4 H+ [mitochondrial intermembrane space] + Orthophosphate [mitochondrion] → ATP [mitochondrion] + H2O [mitochondrion] + 3 H+ [mitochondrion]. ATP synthase (four protons for one ATP), encoded by (((ATP5F1D) and (ATP5F1A) and (ATP5F1B) and (ATP5F1C) and (ATP5F1E))) and (((ATP5MG) and (NSF) and (ATP5PD) and (ATP5MF) and (ATP5PF) and (ATP5MC1) and (ATP5ME) and (ATP5PB)) or ((ATP5MC3) and (NSF) and (ATP5PB) and (ATP5PD) and (ATP5ME) and (ATP5MG) and (ATP5MF) and (ATP5PF)) or ((NSF) and (ATP5PB) and (ATP5PD) and (ATP5ME) and (ATP5MG) and (ATP5MC2) and (ATP5MF) and (ATP5PF))).
- FADH2 + Ubiquinone-10 → FAD + Ubiquinol-10 in the mitochondrion. Complex II reaction for respiratory chain, encoded by ((ETFDH) and (ETFB) and (ETFA)) or ((ETFB) and (ETFA)).
- FAD + Glycerol 3-Phosphate → Dihydroxyacetone Phosphate + FADH2 in the mitochondrion. GLYC3PFADm, no gene assigned.
- 5 H+ [mitochondrion] + NADH [mitochondrion] + Ubiquinone-10 [mitochondrion] → 4 H+ [mitochondrial intermembrane space] + NAD+ [mitochondrion] + Ubiquinol-10 [mitochondrion]. NADH2 u10mi, encoded by ((NDUFB9) and (NDUFS2) and (NDUFS1) and (NDUFA6) and (NDUFA12) and (NDUFB3) and (NDUFB4) and (NDUFS6) and (NDUFC2) and (NDUFA3) and (NDUFA1) and (NDUFS7) and (NDUFS8) and (NDUFB6) and (NDUFC1) and (NDUFA10) and (NDUFS5) and (NDUFB10) and (MT-ND3) and (TUSC3) and (NDUFS3) and (MT-ND6) and (MT-ND4L) and (NDUFB1) and (NDUFA7) and (NDUFV1) and (NDUFA5) and (MT-ND4) and (COXFA4) and (NDUFA13) and (NDUFB8) and (NDUFA9) and (NDUFA11) and (NDUFB5) and (NDUFS4) and (NDUFB7) and (MT-ND2) and (NDUFA2) and (NDUFA8) and (NDUFB2) and (MT-ND1) and (NDUFV3) and (NDUFAB1) and (NDUFV2) and (MT-ND5)) or ((NDUFB9) and (NDUFS2) and (NDUFS1) and (NDUFA6) and (NDUFA12) and (NDUFB3) and (NDUFB4) and (NDUFS6) and (NDUFC2) and (NDUFA3) and (NDUFS7) and (NDUFA1) and (NDUFS8) and (TUSC3) and (NDUFB6) and (NDUFC1) and (NDUFV3) and (NDUFA10) and (NDUFS5) and (MT-ND3) and (NDUFB10) and (NDUFS3) and (MT-ND6) and (MT-ND4L) and (NDUFB1) and (NDUFA7) and (NDUFA5) and (NDUFV1) and (MT-ND4) and (COXFA4) and (NDUFA13) and (NDUFB8) and (NDUFA9) and (NDUFB5) and (NDUFA11) and (NDUFS4) and (NDUFB7) and (MT-ND2) and (NDUFA2) and (NDUFA8) and (NDUFB2) and (NDUFAB1) and (MT-ND1) and (MT-ND5) and (NDUFV2) and (NDUFB11)).
- 4 Ferrocytochrome C [mitochondrion] + 8 H+ [mitochondrion] + Oxygen [mitochondrion] → 4 Ferricytochrome C [mitochondrion] + 2 H2O [mitochondrion] + 4 H+ [mitochondrial intermembrane space]. CYOOm2i, encoded by (UQCRC1) and (UQCRH) and (MT-CYB) and (UQCR11) and (UQCR10) and (UQCRC2) and (CYC1) and (UQCRFS1) and (UQCRQ) and (UQCRB) and (COX6A1) and (COX7A2) and (COX6B1) and (COX7C) and (COX4I1) and (COX7B) and (COX5B) and (COX6A2) and (COX6C) and (COX7B2) and (COX8A) and (COX5A) and (COX8C).
- 2 Ferricytochrome C [mitochondrion] + 2 H+ [mitochondrion] + Ubiquinol-10 [mitochondrion] → 2 Ferrocytochrome C [mitochondrion] + 4 H+ [mitochondrial intermembrane space] + Ubiquinone-10 [mitochondrion]. CYOR u10mi, encoded by (UQCRC1) and (UQCRH) and (MT-CYB) and (UQCR10) and (UQCR11) and (UQCRC2) and (UQCRFS1) and (CYC1) and (UQCRQ) and (UQCRB).